Cardiolipin Biosynthesis CL(11:0/i-18:0/i-20:0/21:0) (SMP0615479)

Organism: Rattus norvegicus
Category: Metabolite Pathway / Metabolic
Propagated by homology from SMP0188677

Description
Cardiolipin (CL) is an important component of the inner mitochondrial membrane where it constitutes about 20% of the total lipid composition. It is essential for the optimal function of numerous enzymes that are involved in mitochondrial energy metabolism (Wikipedia). Cardiolipin biosynthesis occurs mainly in the mitochondria, but there also exists an alternative synthesis route for CDP-diacylglycerol that takes place in the endoplasmic reticulum. This second route may supplement this pathway. All membrane-localized enzymes are coloured dark green in the image. First, dihydroxyacetone phosphate (or glycerone phosphate) from glycolysis is used by the cytosolic enzyme glycerol-3-phosphate dehydrogenase [NAD(+)] to synthesize sn-glycerol 3-phosphate. Second, the mitochondrial outer membrane enzyme glycerol-3-phosphate acyltransferase esterifies an acyl-group to the sn-1 position of sn-glycerol 3-phosphate to form 1-acyl-sn-glycerol 3-phosphate (lysophosphatidic acid or LPA). Third, the enzyme 1-acyl-sn-glycerol-3-phosphate acyltransferase converts LPA into phosphatidic acid (PA or 1,2-diacyl-sn-glycerol 3-phosphate) by esterifying an acyl-group to the sn-2 position of the glycerol backbone. PA is then transferred to the inner mitochondrial membrane to continue cardiolipin synthesis. Fourth, magnesium-dependent phosphatidate cytidylyltransferase catalyzes the conversion of PA into CDP-diacylglycerol. Fifth, CDP-diacylglycerol--glycerol-3-phosphate 3-phosphatidyltransferase synthesizes phosphatidylglycerophosphate (PGP). Sixth, phosphatidylglycerophosphatase and protein-tyrosine phosphatase dephosphorylates PGP to form phosphatidylglycerol (PG). Last, cardiolipin synthase catalyzes the synthesis of cardiolipin by transferring a phosphatidyl group from a second CDP-diacylglycerol to PG. It requires a divalent metal cation cofactor.

References
PMID 15057822, PMID 22673903, PMID 15489334, PMID 15632090